. (ModelSEED/MicrobiomeNotebooks): D-Glutamine and D-glutamate metabolism
Organism: Anaerostipes caccae L1-92
3 reactions and 3 genes.
The model file names no subsystems; reactions are grouped by the subsystem or pathway that their identifiers have in BiGG, VMH, KEGG or MetaCyc, so a group may be only a fragment of its pathway.

- ATP + L-Alanine + UDP-MurNAc => ADP + Phosphate + H+ + UDP-N-acetylmuramoyl-L-alanine in the cytosol. UDP-N-acetylmuramate:L-alanine ligase (ADP-forming) (EC 6.3.2.8), encoded by KCEMEB_00350.
- ATP + D-Glutamate + UDP-N-acetylmuramoyl-L-alanine => ADP + Phosphate + H+ + UDP-N-acetylmuramoyl-L-alanyl-D-glutamate in the cytosol. UDP-N-acetylmuramoyl-L-alanine:D-glutamate ligase(ADP-forming) (EC 6.3.2.9), encoded by KCEMEB_12740.
- L-Glutamate <=> D-Glutamate in the cytosol. glutamate racemase (EC 5.1.1.3), encoded by KCEMEB_02985.